Cardiolipin Biosynthesis CL(18:0/16:0/18:2(9Z,12Z)/18:0) (SMP0078149, PW079165)

Organism: Bos taurus
Category: Metabolic

Description
Cardiolipin (CL) is an important component of the inner mitochondrial membrane where it constitutes about 20% of the total lipid composition. It is essential for the optimal function of numerous enzymes that are involved in mitochondrial energy metabolism. (Wikipedia) Cardiolipin biosynthesis occurs mainly in the mitochondria, but there also exists an alternative synthesis route for CDP-diacylglycerol that takes place in the endoplasmic reticulum. This second route may supplement this pathway. All membrane-localized enzymes are coloured dark green in the image. First, dihydroxyacetone phosphate (or glycerone phosphate) from glycolysis is used by the cytosolic enzyme glycerol-3-phosphate dehydrogenase [NAD(+)] to synthesize sn-glycerol 3-phosphate. Second, the mitochondrial outer membrane enzyme glycerol-3-phosphate acyltransferase esterifies an acyl-group to the sn-1 position of sn-glycerol 3-phosphate to form 1-acyl-sn-glycerol 3-phosphate (lysophosphatidic acid or LPA). Third, the enzyme 1-acyl-sn-glycerol-3-phosphate acyltransferase converts LPA into phosphatidic acid (PA or 1,2-diacyl-sn-glycerol 3-phosphate) by esterifying an acyl-group to the sn-2 position of the glycerol backbone. PA is then transferred to the inner mitochondrial membrane to continue cardiolipin synthesis. Fourth, magnesium-dependent phosphatidate cytidylyltransferase catalyzes the conversion of PA into CDP-diacylglycerol. Fifth, CDP-diacylglycerol--glycerol-3-phosphate 3-phosphatidyltransferase synthesizes phosphatidylglycerophosphate (PGP). Sixth, phosphatidylglycerophosphatase and protein-tyrosine phosphatase dephosphorylates PGP to form phosphatidylglycerol (PG). Last, cardiolipin synthase catalyzes the synthesis of cardiolipin by transferring a phosphatidyl group from a second CDP-diacylglycerol to PG. It requires a divalent metal cation cofactor.

Reactions
1. NADH + Dihydroxyacetone phosphate + Hydrogen Ion => NAD + Glycerol 3-phosphate; catalysed by Glycerol-3-phosphate dehydrogenase [NAD(+)], cytoplasmic (GPD1)
2. Stearoyl-CoA + Glycerol 3-phosphate => Coenzyme A + LPA(18:0/0:0); catalysed by Dihydroxyacetone phosphate acyltransferase (GNPAT)
3. LPA(18:0/0:0) + Palmityl-CoA => Coenzyme A + PA(18:0/16:0); catalysed by 1-acyl-sn-glycerol-3-phosphate acyltransferase delta (AGPAT4)
4. Transport: PA(18:0/16:0) [Mitochondrial Outer Membrane] => PA(18:0/16:0) [Mitochondrial Inner Membrane]
5. Cytidine triphosphate + PA(18:0/16:0) => Pyrophosphate + CDP-DG(18:0/16:0); catalysed by Phosphatidate cytidylyltransferase 2 (CDS2); EC 2.7.7.41
6. CDP-DG(18:0/16:0) + Glycerol 3-phosphate => Cytidine monophosphate + PGP(18:0/16:0); catalysed by CDP-diacylglycerol--glycerol-3-phosphate 3-phosphatidyltransferase, mitochondrial (PGS1); EC 2.7.8.5
7. Water + PGP(18:0/16:0) => PG(18:0/16:0) + Phosphate; catalysed by Protein tyrosine phosphatase, mitochondrial 1 (PTPMT1)
8. PG(18:0/16:0) + CDP-DG(18:2(9Z,12Z)/18:0) => Cytidine monophosphate + CL(18:0/16:0/18:2(9Z,12Z)/18:0); catalysed by CRLS1 protein (CRLS1)

Linked pathways
Glycolysis via Dihydroxyacetone phosphate

Proteins
Glycerol-3-phosphate dehydrogenase [NAD(+)], cytoplasmic (GPD1, Q5EA88); Phosphatidate cytidylyltransferase 2 (CDS2, A0JNC1); Dihydroxyacetone phosphate acyltransferase (GNPAT, A4IF87); CDP-diacylglycerol--glycerol-3-phosphate 3-phosphatidyltransferase, mitochondrial (PGS1, Q2KJ28); CRLS1 protein (CRLS1, A5PJS7); Protein tyrosine phosphatase, mitochondrial 1 (PTPMT1, Q2NKZ7); 1-acyl-sn-glycerol-3-phosphate acyltransferase delta (AGPAT4, Q5E9R2)

Metabolites
CDP-DG(18:0/16:0); CDP-DG(18:2(9Z,12Z)/18:0); CL(18:0/16:0/18:2(9Z,12Z)/18:0); Coenzyme A; Cytidine monophosphate; Cytidine triphosphate; Dihydroxyacetone phosphate; Glycerol 3-phosphate; Hydrogen Ion; LPA(18:0/0:0); NAD; NADH; PA(18:0/16:0); PG(18:0/16:0); PGP(18:0/16:0); Palmityl-CoA; Phosphate; Pyrophosphate; Stearoyl-CoA; Water